A KEGG organism pathway
Organism: Staphylococcus aureus subsp. aureus Mu3 (MRSA/hetero-VISA) (Prokaryotes > Bacteria > Bacilli > Staphylococcus)
Derived from the reference map by orthology, which does not show that the pathway is active here.

## Reaction sequence 1 (genes listed for only part of it)
1) Triacylglycerol => 1,2-Diacyl-sn-glycerol. Triacylglycerol + H2O <=> 1,2-Diacyl-sn-glycerol + Fatty acid (R02250, EC 3.1.1.3). Catalysed by triacylglycerol lipase: geh (SAHV_0317), lip (SAHV_2655).
2) 1,2-Diacyl-sn-glycerol => 1-Acylglycerol. 1,2-Diacyl-sn-glycerol + H2O <=> 1-Acylglycerol + Fatty acid (R02687, EC 3.1.1.3). Catalysed by triacylglycerol lipase: geh, lip.
3) 1-Acylglycerol => Glycerol. Reaction R01351. No gene is listed for this step.

## Further reactions
* 1-Acyl-sn-glycerol 3-phosphate => Phosphatidate. Phosphatidate + CoA <=> 1-Acyl-sn-glycerol 3-phosphate + Acyl-CoA (R02241, EC 2.3.1.51). Catalysed by 1-acyl-sn-glycerol-3-phosphate acyltransferase: SAHV_1713.
* Glycerol => sn-Glycerol 3-phosphate. ATP + Glycerol <=> ADP + sn-Glycerol 3-phosphate (R00847, EC 2.7.1.30). Catalysed by glycerol kinase: glpK (SAHV_1290).
* Acyl phosphate + sn-Glycerol 3-phosphate => 1-Acyl-sn-glycerol 3-phosphate. Acyl phosphate + sn-Glycerol 3-phosphate <=> 1-Acyl-sn-glycerol 3-phosphate + Orthophosphate (R12241, EC 2.3.1.275). Catalysed by acyl phosphate:glycerol-3-phosphate acyltransferase: SAHV_1341.
* 1,2-Diacyl-sn-glycerol => Phosphatidate. ATP + 1,2-Diacyl-sn-glycerol <=> ADP + Phosphatidate (R02240, EC 2.7.1.107). Catalysed by diacylglycerol kinase (ATP): SAHV_1883.
* 1,2-Diacyl-sn-glycerol => 3-D-Glucosyl-1,2-diacylglycerol. UDP-glucose + 1,2-Diacyl-sn-glycerol <=> UDP + 3-D-Glucosyl-1,2-diacylglycerol (R02689, EC 2.4.1.315). Catalysed by processive 1,2-diacylglycerol beta-glucosyltransferase: SAHV_1011.
* 3-D-Glucosyl-1,2-diacylglycerol => Diglucosyldiacylglycerol. 3-D-Glucosyl-1,2-diacylglycerol + UDP-glucose <=> Diglucosyldiacylglycerol + UDP (R04377, EC 2.4.1.315). Catalysed by processive 1,2-diacylglycerol beta-glucosyltransferase: SAHV_1011.
* Diglucosyldiacylglycerol => Glycerophosphoglycoglycerolipid. Phosphatidylglycerol + Diglucosyldiacylglycerol <=> 1,2-Diacyl-sn-glycerol + Glycerophosphoglycoglycerolipid (R05081, EC 2.7.8.20). Catalysed by lipoteichoic acid synthase: SAHV_0716.
* alpha-Kojibiosyldiacylglycerol => Glycerophosphoglycoglycerolipid. Phosphatidylglycerol + alpha-Kojibiosyldiacylglycerol <=> 1,2-Diacyl-sn-glycerol + Glycerophosphoglycoglycerolipid (R10849, EC 2.7.8.20). Catalysed by lipoteichoic acid synthase: SAHV_0716.
* Glycerone => Glycerone phosphate. Phosphoenolpyruvate + Glycerone <=> Pyruvate + Glycerone phosphate (R01012, EC 2.7.1.121). Catalysed by phosphoenolpyruvate---glycerone phosphotransferase subunit DhaK: SAHV_0647; phosphoenolpyruvate---glycerone phosphotransferase subunit DhaL: SAHV_0648; phosphoenolpyruvate---glycerone phosphotransferase subunit DhaM: SAHV_0649.
* D-Glyceraldehyde <=> D-Glycerate. D-Glyceraldehyde + NAD+ + H2O <=> D-Glycerate + NADH + H+ (R01752, EC 1.2.1.3). Catalysed by aldehyde dehydrogenase (NAD+): aldA (SAHV_0166), SAHV_2106.
* D-Glycerate => 2-Phospho-D-glycerate. D-Glycerate + ATP <=> 2-Phospho-D-glycerate + ADP (R08572, EC 2.7.1.165). Catalysed by glycerate 2-kinase: SAHV_2416, SAHV_0739.
* Acyl-[acyl-carrier protein] => Acyl phosphate. Acyl-[acyl-carrier protein] + Orthophosphate <=> Acyl phosphate + Acyl-carrier protein (R12240, EC 2.3.1.274). Catalysed by phosphate acyltransferase: plsX (SAHV_1219).

This pathway is Glycerolipid metabolism - Staphylococcus aureus subsp. aureus Mu3 (MRSA/hetero-VISA).
KEGG pathway saw00561
Class: Metabolism > Lipid metabolism
